Pyrimidine metabolism in an organism or community that the file does not name
Subsystem of HOT1A3_2OrMore_gapfill_model_SEED_model (wosnat/HOT1A3-model), a genome-scale metabolic model of an organism or community that the file does not name. It holds 68 reactions and 35 genes.
The model file names no subsystems; reactions are grouped by the subsystem or pathway that their identifiers have in BiGG, VMH, KEGG or MetaCyc, so a group may be only a fragment of its pathway.

reaction | equation | compartment | EC | gene rule | PMID
rxn00364_c0: ATP:CMP phosphotransferase | ATP + CMP + H+ <=> ADP + CDP | cytosol_0 | 2.7.4.14, 2.7.4.25 | ACZ81_RS10675 | -
rxn06076_c0: 2'-Deoxycytidine diphosphate:oxidized-thioredoxin 2'-oxidoreductase | CDP + trdrd => H2O + dCDP + trdox | cytosol_0 | 1.17.4.1 | ACZ81_RS10700 or ACZ81_RS10705 | -
rxn01673_c0: ATP dCDP phosphotransferase | ATP + dCDP <=> ADP + dCTP | cytosol_0 | 2.7.4.6 | ACZ81_RS13495 | -
rxn01705_c0: dCTP:cytidine 5'-phosphotransferase | dCTP + Cytidine <=> CMP + H+ + dCDP | cytosol_0 | 2.7.1.48 | ACZ81_RS16760 | -
rxn01219_c0: ATP dCMP phosphotransferase | ATP + H+ + dCMP <=> ADP + dCDP | cytosol_0 | 2.7.4.14, 2.7.4.25 | ACZ81_RS10675 | -
rxn01674_c0: dCTP:uridine 5'-phosphotransferase | Uridine + dCTP <=> H+ + UMP + dCDP | cytosol_0 | 2.7.1.48 | ACZ81_RS16760 | -
rxn01129_c0: dATP:uridine 5'-phosphotransferase | dATP + Uridine <=> H+ + UMP + dADP | cytosol_0 | 2.7.1.48 | ACZ81_RS16760 | -
rxn00708_c0: Uridine 5'-monophosphate phosphohydrolase | H2O + UMP => Phosphate + Uridine | cytosol_0 | 3.1.3.5 | ACZ81_RS19360 or ACZ81_RS03135 | -
rxn01516_c0: dTTP:uridine 5'-phosphotransferase | Uridine + TTP => H+ + UMP + dTDP | cytosol_0 | 2.7.1.48 | ACZ81_RS16760 | -
rxn01370_c0: dGTP:uridine 5'-phosphotransferase | dGTP + Uridine <=> H+ + UMP + dGDP | cytosol_0 | 2.7.1.48 | ACZ81_RS16760 | -
rxn00119_c0: ATP UMP phosphotransferase | ATP + H+ + UMP <=> ADP + UDP | cytosol_0 | 2.7.4.14, 2.7.4.22, 2.7.4.4 | ACZ81_RS04840 or ACZ81_RS10675 | -
rxn01679_c0: dUTP:uridine 5'-phosphotransferase | Uridine + dUTP <=> H+ + UMP + dUDP | cytosol_0 | 2.7.1.48 | ACZ81_RS16760 | -
rxn00715_c0: ITP:uridine 5'-phosphotransferase | ITP + Uridine <=> H+ + IDP + UMP | cytosol_0 | 2.7.1.48 | ACZ81_RS16760 | -
rxn00707_c0: ITP:cytidine 5'-phosphotransferase | ITP + Cytidine <=> CMP + H+ + IDP | cytosol_0 | 2.7.1.48 | ACZ81_RS16760 | -
rxn01706_c0: dUTP:cytidine 5'-phosphotransferase | dUTP + Cytidine <=> CMP + H+ + dUDP | cytosol_0 | 2.7.1.48 | ACZ81_RS16760 | -
rxn01678_c0: ATP dUDP phosphotransferase | ATP + dUDP <=> ADP + dUTP | cytosol_0 | 2.7.4.6 | ACZ81_RS13495 | -
rxn01519_c0: dUTP nucleotidohydrolase | H2O + dUTP => PPi + 2 H+ + dUMP | cytosol_0 | 3.6.1.19, 3.6.1.23 | ACZ81_RS11525 or ACZ81_RS04510 | -
rxn01517_c0: ATP dUMP phosphotransferase | ATP + H+ + dUMP <=> ADP + dUDP | cytosol_0 | 2.7.4.4, 2.7.4.9 | ACZ81_RS08590 | -
rxn01521_c0: 2 Deoxyuridine 5 monophosphate phosphohydrolase | H2O + dUMP => Phosphate + Deoxyuridine | cytosol_0 | 3.1.3.5 | ACZ81_RS03135 or ACZ81_RS11245 or ACZ81_RS19360 | -
rxn01518_c0: ATP:deoxyuridine 5'-phosphotransferase | ATP + Deoxyuridine => ADP + H+ + dUMP | cytosol_0 | 2.7.1.21 | ACZ81_RS13960 | -
rxn01520_c0: 5,10-Methylenetetrahydrofolate:dUMP C-methyltransferase | 5-10-Methylenetetrahydrofolate + dUMP => dTMP + Dihydrofolate | cytosol_0 | 2.1.1.45 | ACZ81_RS02825 | -
rxn01145_c0: Thymidylate 5'-phosphohydrolase | H2O + dTMP => Phosphate + Thymidine | cytosol_0 | 3.1.3.35, 3.1.3.5 | ACZ81_RS19360 or ACZ81_RS03135 or ACZ81_RS11245 | -
rxn01146_c0: thymidine phosphate deoxy alpha D ribosyltransferase | Phosphate + Thymidine <=> Thymine + deoxyribose-1-phosphate | cytosol_0 | 2.4.2.2, 2.4.2.4 | ACZ81_RS05325 | -
rxn01143_c0: ATP:thymidine 5'-phosphotransferase | ATP + Thymidine => ADP + H+ + dTMP | cytosol_0 | 2.7.1.21 | ACZ81_RS13960 | -
rxn01513_c0: ATP:dTMP phosphotransferase | ATP + H+ + dTMP <=> ADP + dTDP | cytosol_0 | 2.7.4.12, 2.7.4.13, 2.7.4.9 | ACZ81_RS08590 | -
rxn01512_c0: ATP dTDP phosphotransferase | ATP + dTDP <=> ADP + TTP | cytosol_0 | 2.7.4.6 | ACZ81_RS13495 | -
rxn01515_c0: dTTP:cytidine 5'-phosphotransferase | TTP + Cytidine => CMP + H+ + dTDP | cytosol_0 | 2.7.1.48 | ACZ81_RS16760 | -
rxn01510_c0: dGTP:cytidine 5'-phosphotransferase | dGTP + Cytidine <=> CMP + H+ + dGDP | cytosol_0 | 2.7.1.48 | ACZ81_RS16760 | -
rxn00712_c0: UTP:uridine 5'-phosphotransferase | UTP + Uridine => UDP + H+ + UMP | cytosol_0 | 2.7.1.48 | ACZ81_RS16760 | -
rxn01366_c0: Uridine phosphate alpha D ribosyltransferase | Phosphate + Uridine <=> Uracil + Ribose 1-phosphate | cytosol_0 | 2.4.2.2, 2.4.2.3 | ACZ81_RS05325 | -
rxn00711_c0: UMP diphosphate phospho alpha D ribosyltransferase | Uracil + PRPP => PPi + H+ + UMP | cytosol_0 | 2.4.2.9 | ACZ81_RS13980 | -
rxn16776_c0: uracil FMNH2 oxygen oxidoreductase uracil hydroxylating ring opening | O2 + Uracil + FMNH2 => FMN + (2Z)-3-(carbamoylamino)prop-2-eneperoxoic acid | cytosol_0 | 1.14.99.46 | ACZ81_RS16610 or ACZ81_RS16585 | -
rxn16794_c0: (Z)-3-ureidoacrylate-peracid amidohydrolase | H2O + (2Z)-3-(carbamoylamino)prop-2-eneperoxoic acid <=> H+ + Carbamate + (2Z)-3-aminoprop-2-eneperoxoic acid | cytosol_0 | 3.5.1.-, 3.5.1.110 | ACZ81_RS16605 | -
rxn16826_c0: Ureidoacrylate amidohydrolase | H2O + (2Z)-3-(carbamoylamino)prop-2-enoate <=> H+ + Carbamate + (2Z)-3-aminoprop-2-enoate | cytosol_0 | 3.5.1.110 | ACZ81_RS16605 | -
rxn16828_c0: R09982 | (2Z)-3-aminoprop-2-enoate => (2Z)-3-aminoprop-2-eneperoxoic acid | cytosol_0 | - | ACZ81_RS16600 | -
rxn16829_c0: R09983 | H2O + H+ + (2Z)-3-aminoprop-2-enoate => NH3 + 3-Oxopropanoate | cytosol_0 | 3.5.1.- | ACZ81_RS16595 | -
rxn16149_c0: 3 hydroxypropionate NADP plus oxidoreductase | NADP + Hydracrylic acid <=> NADPH + H+ + 3-Oxopropanoate | cytosol_0 | 1.1.1.-, 1.1.1.298 | ACZ81_RS16590 | -
rxn01648_c0: Cytidine:orthophosphate alpha-D-ribosyltransferase | Phosphate + Cytidine <=> Cytosine + Ribose 1-phosphate | cytosol_0 | 2.4.2.2 | ACZ81_RS05325 | -
rxn00362_c0: Cytidine 5 monophosphate phosphoribohydrolase | H2O + CMP <=> ribose-5-phosphate + Cytosine | cytosol_0 | 3.2.2.10 | ACZ81_RS04755 | -
rxn00713_c0: GTP:uridine 5'-phosphotransferase | GTP + Uridine => GDP + H+ + UMP | cytosol_0 | 2.7.1.48 | ACZ81_RS16760 | -
rxn00709_c0: ATP:uridine 5'-phosphotransferase | ATP + Uridine => ADP + H+ + UMP | cytosol_0 | 2.7.1.48 | ACZ81_RS16760 | -
rxn01128_c0: dATP:cytidine 5'-phosphotransferase | dATP + Cytidine <=> CMP + H+ + dADP | cytosol_0 | 2.7.1.48 | ACZ81_RS16760 | -
rxn01672_c0: dCTP aminohydrolase | H2O + H+ + dCTP => NH3 + dUTP | cytosol_0 | 3.5.4.13 | ACZ81_RS12115 | -
rxn01222_c0: dCTP nucleotidohydrolase | H2O + dCTP => PPi + 2 H+ + dCMP | cytosol_0 | 3.6.1.12, 3.6.1.65, 3.6.1.9 | ACZ81_RS03565 | -
rxn01218_c0: 2'-Deoxycytidine 5'-monophosphate phosphohydrolase | H2O + dCMP => Phosphate + Deoxycytidine | cytosol_0 | 3.1.3.-, 3.1.3.5 | ACZ81_RS03135 or ACZ81_RS11245 or ACZ81_RS19360 | -
rxn01800_c0: Deoxycytidine aminohydrolase | H2O + H+ + Deoxycytidine => NH3 + Deoxyuridine | cytosol_0 | 3.5.4.14, 3.5.4.5 | ACZ81_RS09645 | -
rxn05289_c0: NADPH oxidized thioredoxin oxidoreductase | NADPH + H+ + trdox <=> NADP + trdrd | cytosol_0 | 1.6.4.5, 1.8.1.9 | ACZ81_RS09235 | -
rxn06075_c0: 2 Deoxyuridine 5 diphosphate oxidized thioredoxin 2 oxidoreductase | UDP + trdrd => H2O + dUDP + trdox | cytosol_0 | 1.17.4.1 | ACZ81_RS10705 or ACZ81_RS10700 | -
rxn00409_c0: ATP CDP phosphotransferase | ATP + CDP <=> ADP + CTP | cytosol_0 | 2.7.4.6 | ACZ81_RS13495 | -
rxn00407_c0: CTP aminohydrolase | H2O + CTP + H+ => NH3 + UTP | cytosol_0 | 3.5.4.13 | ACZ81_RS12115 | -
rxn00463_c0: Uridine triphosphate pyrophosphohydrolase | H2O + UTP => PPi + 2 H+ + UMP | cytosol_0 | 3.6.1.19, 3.6.1.8 | ACZ81_RS03565 | -
rxn00412_c0: UTP L glutamine amido ligase ADP forming | H2O + ATP + L-Glutamine + UTP => ADP + Phosphate + L-Glutamate + CTP + 2 H+ | cytosol_0 | 6.3.4.2 | ACZ81_RS04580 | -
rxn00367_c0: CTP diphosphohydrolase diphosphate forming | H2O + CTP => PPi + CMP + 2 H+ | cytosol_0 | 3.6.1.-, 3.6.1.65, 3.6.1.8 | ACZ81_RS03565 | -
rxn00410_c0: UTP:ammonia ligase(ADP-forming) | ATP + NH3 + UTP => ADP + Phosphate + CTP + 2 H+ | cytosol_0 | 6.3.4.2 | ACZ81_RS04580 | -
rxn00368_c0: UTP:cytidine 5'-phosphotransferase | UTP + Cytidine => UDP + CMP + H+ | cytosol_0 | 2.7.1.48 | ACZ81_RS16760 | -
rxn00117_c0: ATP UDP phosphotransferase | ATP + UDP <=> ADP + UTP | cytosol_0 | 2.7.4.6 | ACZ81_RS13495 | -
rxn00107_c0: ATP 2 deoxy 5 hydroxymethylcytidine 5 diphosphate phosphotransferase | ATP + 2'-Deoxy-5-hydroxymethylcytidine-5'-diphosphate => ADP + 2'-Deoxy-5-hydroxymethylcytidine-5'-triphosphate | cytosol_0 | 2.7.4.6 | ACZ81_RS13495 | -
rxn00212_c0: UDP glucose glucophosphohydrolase | H2O + UDP-glucose => 2 H+ + Glucose-1-phosphate + UMP | cytosol_0 | 3.6.1.45, 3.6.1.8, 3.6.1.9 | ACZ81_RS03565 | -
rxn01465_c0: (S)-Dihydroorotate amidohydrolase | H2O + S-Dihydroorotate <=> H+ + N-Carbamoyl-L-aspartate | cytosol_0 | 3.5.2.3 | ACZ81_RS18105 | -
rxn00363_c0: Cytidine-5'-monophosphate phosphohydrolase | H2O + CMP => Phosphate + Cytidine | cytosol_0 | 3.1.3.5, 3.1.3.91 | ACZ81_RS03135 or ACZ81_RS19360 | -
rxn00369_c0: GTP:cytidine 5'-phosphotransferase | GTP + Cytidine => GDP + CMP + H+ | cytosol_0 | 2.7.1.-, 2.7.1.48 | ACZ81_RS16760 | -
rxn00365_c0: ATP:cytidine 5'-phosphotransferase | ATP + Cytidine => ADP + CMP + H+ | cytosol_0 | 2.7.1.-, 2.7.1.213, 2.7.1.48 | ACZ81_RS16760 | -
rxn01368_c0: Cytidine aminohydrolase | H2O + H+ + Cytidine => NH3 + Uridine | cytosol_0 | 3.5.4.5 | ACZ81_RS09645 | -
rxn14299_c0: (S)-dihydroorotate:quinone oxidoreductase | S-Dihydroorotate + Chinone <=> Orotate + Quinol | cytosol_0 | 1.3.5.2 | ACZ81_RS10255 | -
rxn01362_c0: Orotidine 5 phosphate diphosphate phospho alpha D ribosyl transferase | PRPP + Orotate => PPi + H+ + Orotidylic acid | cytosol_0 | 2.4.2.10 | ACZ81_RS19750 | -
rxn00710_c0: orotidine 5 phosphate carboxy lyase UMP forming | H+ + Orotidylic acid => CO2 + UMP | cytosol_0 | 4.1.1.23 | ACZ81_RS10640 | -
rxn00414_c0: hydrogen carbonate L glutamine amido ligase ADP forming carbamate phosphorylating | H2O + 2 ATP + L-Glutamine + H2CO3 => 2 ADP + Phosphate + L-Glutamate + 2 H+ + Carbamoylphosphate | cytosol_0 | 6.3.5.5 | ACZ81_RS07090 or ACZ81_RS07085 | -
rxn01018_c0: Carbamoyl-phosphate:L-aspartate carbamoyltransferase | L-Aspartate + Carbamoylphosphate => Phosphate + H+ + N-Carbamoyl-L-aspartate | cytosol_0 | 2.1.3.2 | ACZ81_RS01845 | -